One subsystem of SRR22360842_bin.8 (ParkinsonLab/Chicken_microbiome), a genome-scale metabolic model of an organism or community that the file does not name: 3 reactions and 1 gene.

- 2 S-Adenosyl-L-methionine + UroporphyrinogenIII <=> H+ + 2 S-Adenosyl-homocysteine + Precorrin 2 in the cytosol. S-Adenosyl-L-methionine:uroporphyrin-III C-methyltransferase (EC 2.1.1.107), encoded by k141_13778_446_1849.
- S-Adenosyl-L-methionine + UroporphyrinogenIII <=> H+ + S-Adenosyl-homocysteine + Precorrin 1 in the cytosol. S-adenosyl-L-methionine:uroporphyrinogen-III C-methyltransferase (EC 2.1.1.107), encoded by k141_13778_446_1849.
- S-Adenosyl-L-methionine + Precorrin 1 <=> S-Adenosyl-homocysteine + Precorrin 2 in the cytosol. S-adenosyl-L-methionine:precorrin-1 C-methyltransferase (EC 2.1.1.107), encoded by k141_13778_446_1849.

Subsystem: cob(II)yrinate a,c-diamide biosynthesis II (late cobalt incorporation)